EMBL GEMs Enhydrobacter aerosaccus ATCC 27094, a genome-scale metabolic model of Enhydrobacter aerosaccus ATCC 27094: subsystems with one or two reactions
The model file names no subsystems; reactions are grouped by the subsystem or pathway that their identifiers have in BiGG, VMH, KEGG or MetaCyc, so a group may be only a fragment of its pathway.

Benzoate degradation
- CoA + 3-Oxoadipyl-CoA => Acetyl-CoA + Succinyl-CoA in the cytosol. 3-oxoadipyl-CoA thiolase (EC 2.3.1.174), encoded by WP_085934466.1 or WP_085936049.1.

Aminosugars metabolism
- N-Acetyl-D-glucosamine 6-phosphate <=> N-Acetyl-D-glucosamine 1-phosphate in the cytosol. Phosphoacetylglucosamine mutase (EC 5.4.2.3), no gene assigned.

Nucleotides
- DAMP + DATP <=> 2 DADP in the cytosol. Adenylate kinase (d form), encoded by WP_085935767.1.
- ATP + H+ + Sulfate => Adenosine 5'-phosphosulfate + Diphosphate in the cytosol. Sulfate adenylyltransferase (EC 2.7.7.4), encoded by WP_085935130.1 and WP_085938230.1.

Transport of unknown mechanism
- Acetamide [extracellular space] <=> Acetamide [cytosol]. Acetamide transport, extracellular, no gene assigned.

Coenzymes and prosthetic groups
- 5-amino-1-(5-phospho-D-ribosyl)imidazole + H2O => 4-Amino-5-hydroxymethyl-2-methylpyrimidine + Glycolaldehyde + 0.5 O2 + Phosphate in the cytosol. 4 amino 5 hydroxymethyl 2 methylpyrimidine synthetase, encoded by WP_085934581.1.

Purine metabolism (De novo)
- 5-amino-1-(5-phospho-D-ribosyl)imidazole + ATP + CO2 + H2O => 5-amino-1-(5-phospho-D-ribosyl)imidazole-4-carboxylate + ADP + 2 H+ + Phosphate in the cytosol. Phosphoribosylaminoimidazole carboxylase  ATP dependent, encoded by WP_085932574.1 and WP_085932575.1.

IMP Biosynthesis
- 5-amino-1-(5-phospho-D-ribosyl)imidazole + CO2 <=> 5-amino-1-(5-phospho-D-ribosyl)imidazole-4-carboxylate + H+ in the cytosol. Phosphoribosylaminoimidazole carboxylase (EC 4.1.1.21), encoded by WP_085932574.1 and WP_085932575.1.

Amino Acid Metabolism
- L-Alanine + H2O + NAD+ => H+ + NADH + Ammonium + Pyruvate in the cytosol. L-alanine dehydrogenase (EC 1.4.1.1), encoded by WP_085934704.1 or WP_085934840.1.
- N2-Acetyl-L-ornithine + L-Glutamate <=> N-Acetyl-L-glutamate + Ornithine in the cytosol. Ornithine transacetylase (EC 2.3.1.35), encoded by WP_085937360.1 or WP_085938057.1.

Stickland Reaction
- 2-Oxoglutarate + D-Alanine <=> D-Glutamate + Pyruvate in the cytosol. D-alanine transaminase (EC 2.6.1.21), encoded by WP_085932942.1.

Redox Metabolism
- Hydrogen peroxide + Methanol => Formaldehyde + 2 H2O in the cytosol. Peroxidase (multiple substrates) (EC 1.11.1.7), encoded by WP_085935581.1.
- Formaldehyde + H2O + NAD+ => Formate + 2 H+ + NADH in the cytosol. Aldehyde dehydrogenase  formaldehyde  NAD (EC 1.2.1.46), encoded by WP_085933247.1 or WP_085933790.1.

Ubiquinone Biosynthesis
- 2-Demethylmenaquinone 8 + S-Adenosyl-L-methionine + H+ => S-Adenosyl-L-homocysteine + Menaquinol 8 in the cytosol. S-adenosylmethione:2-demthylmenaquinone methyltransferase (menaquinone 8), encoded by WP_085937781.1.

ATP-driven transport
- ATP [cytosol] + H2O [cytosol] + L-Arginine [extracellular space] => ADP [cytosol] + L-Arginine [cytosol] + H+ [cytosol] + Phosphate [cytosol]. L-arginine transport via ABC system (EC 3.6.3.21), encoded by WP_085933746.1 and WP_085934344.1 and WP_085934703.1.
- ATP [cytosol] + H2O [cytosol] + L-Threonine [extracellular space] => ADP [cytosol] + H+ [cytosol] + Phosphate [cytosol] + L-Threonine [cytosol]. L-threonine transport via ABC system, encoded by (WP_085931856.1 and WP_085935498.1 and WP_085935499.1 and WP_085937468.1 and WP_085937469.1) or (WP_085933121.1 and WP_085933122.1 and WP_085933123.1 and WP_085933124.1 and WP_085935501.1).

Respiratory chain
- 2 H+ [cytosol] + 2 Ferricytochrome c-553 [cytosol] + Menaquinol 6 [cytosol] => 4 H+ [extracellular space] + Menaquinone 6 [cytosol] + 2 Ferrocytochrome c-553 [cytosol]. BC10 new, no gene assigned.
- H+ + NADPH + Menaquinone 6 => NADP+ + Menaquinol 6 in the cytosol. NADPHQR, encoded by WP_085934339.1.

Aromatic Compounds Degradation, Toluene Pathway
- O2 + Catechol => 2-Hydroxymuconate semialdehyde in the cytosol. Catechol 2 3 dioxygenase (EC 1.13.11.2), encoded by WP_085935340.1.
- H2O + 2-Hydroxymuconate semialdehyde => Formate + 2 H+ + 2-Oxopent-4-enoate in the cytosol. 2 hydroxymuconic semi aldehyde (EC 3.7.1.9), encoded by WP_085933803.1.

ROS Detoxification
- 2 H+ + Hydrogen peroxide + 2 Ferrocytochrome c-553 => 2 H2O + 2 Ferricytochrome c-553 in the cytosol. CCP (EC 1.11.1.5), encoded by WP_085932283.1.

Cellulose Metabolism
- Phosphate + Cellobiose <=> D-Glucose 1-phosphate + D-Glucose in the cytosol. Cellobiose phosphorylase (EC 2.4.1.20), no gene assigned.
- 124 H2O + Celluose (n=500 repeating units, beta-1,4 glc) => 125 Cellulose (n=4 repeating units) in the extracellular space. Endoglucanase (beta-1,4 glc) (extracellular), encoded by WP_085938267.1.

Other function
- Choline + FAD => Betaine aldehyde + FADH2 in the cytosol. Choline dehydrogenase  FAD dependent (EC 1.1.99.1), encoded by WP_085937776.1.

Alternate Carbon and Nitrogen source, Amines and Polyamines Metabolism
- H2O + Choline sulfate => Choline + H+ + Sulfate in the cytosol. CHOLINE-SULFATASE-RXN (EC 3.1.6.6), encoded by WP_085933938.1.

Purine metabolism
- ATP + Deoxyadenosine => ADP + DAMP + H+ in the cytosol. Deoxyadenosine kinase (EC 2.7.1.76), no gene assigned.

Pyrimidine metabolism
- CTP + H+ + H2O => Ammonium + UTP in the cytosol. DCTP deaminase (EC 3.5.4.13), encoded by WP_085933622.1.
- DUMP + H+ + 5,10-Methylenetetrahydrofolate + NADPH => DTMP + NADP+ + 5,6,7,8-Tetrahydrofolate in the cytosol. Thymidylate synthase (FAD dependent) (EC 2.1.1.148), encoded by WP_085937109.1.

Secondary transporters
- 2-Dehydro-3-deoxy-D-gluconate [extracellular space] + H+ [extracellular space] <=> 2-Dehydro-3-deoxy-D-gluconate [cytosol] + H+ [cytosol]. 2-dehydro-3-deoxy-D-gluconate transport via proton symport, reversible, no gene assigned.
- H+ [extracellular space] + D-Sorbitol [extracellular space] => H+ [cytosol] + D-Sorbitol [cytosol]. D sorbitol transport in via proton symport, no gene assigned.

Riboflavin metabolism
- GTP + 3 H2O => Formate + 2 H+ + Diphosphate + 2 5 Diamino 6 hydroxy 4 5 phosphoribosylamino pyrimidine in the cytosol. GTP cyclohydrolase II, encoded by WP_085933114.1 or WP_085934839.1.
- H+ + H2O + 2 5 Diamino 6 hydroxy 4 5 phosphoribosylamino pyrimidine => 5-Amino-6-(5'-phosphoribosylamino)uracil + Ammonium in the cytosol. Diaminohydroxyphosphoribosylaminopyrimidine deaminase, encoded by WP_085933566.1.

Methane metabolism
- Formate + NAD+ => CO2 + NADH in the cytosol. Formate dehydrogenase (EC 1.2.1.2), encoded by (WP_085933442.1 and WP_085936627.1) or (WP_085934559.1 and WP_085934560.1 and WP_085934561.1).

Photosynthesis
- H+ + NADP+ + 2 Reduced ferredoxin <=> NADPH + 2 Oxidized ferredoxin in the cytosol. Ferredoxin---NADP+ reductase (EC 1.18.1.2), no gene assigned.
- H+ + NADPH + 0.5 O2 => H2O + NADP+ in the cytosol. Mehler reaction (EC 1.6.3.2), encoded by WP_085937474.1.

One carbon pool by folate
- 5,6,7,8-Tetrahydrofolate + S Aminomethyldihydrolipoylprotein => 5,10-Methylenetetrahydrofolate + Ammonium + Dihydrolipolprotein in the cytosol. Glycine cleavage complex (EC 2.1.2.10), encoded by WP_085933578.1.

Calvin cycle/Pentose phosphate pathway
- (R)-S-Lactoylglutathione <=> Reduced glutathione + Methylglyoxal in the cytosol. Glyoxalase I; Ni-dependent (EC 4.4.1.5), encoded by WP_085932890.1.

Glutathione metabolism
- 2 Reduced glutathione + Hydrogen peroxide => Oxidized glutathione + 2 H2O in the cytosol. Glutathione peridoxase (EC 1.11.1.9), encoded by WP_085932302.1.
- ATP + 2 H2O + 5-Oxoproline => ADP + L-Glutamate + H+ + Phosphate in the cytosol. 5-Oxoproline amidohydrolase (ATP-hydrolysing) (ir) (EC 3.5.2.9), encoded by WP_085931821.1 or WP_085934124.1.

Terpenoid backbone biosynthesis
- Hydroxymethylglutaryl CoA => Acetoacetate + Acetyl-CoA in the cytosol. Hydroxymethylglutaryl-CoA lyase (EC 4.1.3.4), encoded by WP_085932395.1 or WP_085935995.1.

Inositol phosphate metabolism
- D-Glucose 6-phosphate => 1D-myo-Inositol 1-phosphate in the cytosol. Myo Inositol 1 phosphate synthase (EC 5.5.1.4), encoded by WP_085935024.1.

1 2 Propanediol Catabolism
- CoA + NAD+ + Propanal <=> H+ + NADH + Propanoyl-CoA in the cytosol. Methylmalonate-semialdehyde dehydrogenase (propanol) (EC 1.2.1.87), encoded by WP_085933744.1.

Inositol Metabolism
- CoA + Malonate semialdehyde + NAD+ => Acetyl-CoA + CO2 + NADH in the cytosol. Methylmalonate-semialdehyde dehydrogenase (malonic semialdehyde) (EC 1.2.1.27), encoded by WP_085933744.1.

Sugar Metabolism
- Maltoheptaose => Maltooligosyltrehalose in the cytosol. MOTS, encoded by WP_085936723.1.
- H2O + Maltooligosyltrehalose => Maltopentaose + Trehalose in the cytosol. MOTH, no gene assigned.

Energy Metabolism
- 3 H+ [cytosol] + NADH [cytosol] + Ubiquinone [cytosol] => NAD+ [cytosol] + 2 H+ [extracellular space] + Ubiquinol [cytosol]. NADH dehydrogenase, encoded by WP_085936420.1.

Nicotinate and nicotinamide metabolism
- H+ + Nicotinate + 5-Phospho-alpha-D-ribose 1-diphosphate => Nicotinate D-ribonucleotide + Diphosphate in the cytosol. NAPRTase (EC 2.4.2.11), encoded by WP_085937478.1.

Other
- H+ + Ammonia <=> Ammonium in the cytosol. Ammomnium proton dissociation, spontaneous (no gene).

Biomass and maintenance functions
- ATP + H2O => ADP + H+ + Phosphate in the cytosol. Nucleoside-triphosphatase (ATP) (EC 3.6.4.9), encoded by WP_085933589.1 or WP_085934937.1.
- ATP + H2O => ADP + H+ + Phosphate in the cytosol. ATP maintenance requirement (EC 3.6.1.15, 3.6.1.3, 3.6.1.5), spontaneous (no gene).

Folate biosynthesis
- Chorismate + Ammonium => 4-amino-4-deoxychorismate + H2O in the cytosol. PABB (EC 2.6.1.85), no gene assigned.

Gluconeogenesis
- H+ + Pyruvate + Lipoamide => CO2 + S-Acetyldihydrolipoamide in the cytosol. Pyruvate dehydrogenase (lipoamide) (EC 1.2.4.1), encoded by WP_085932932.1.
- CoA + S-Acetyldihydrolipoamide <=> Acetyl-CoA + Dihydrolipoamide in the cytosol. Pyruvate dehydrogenase (dihydrolipoamide) reversible (EC 2.3.1.12), no gene assigned.

Respiration
- ATP + Diphosphate => ADP + Inorganic triphosphate in the cytosol. Polyphosphate kinase, encoded by WP_085932490.1 or WP_085932702.1.
- ATP + Phosphate => ADP + Diphosphate in the cytosol. Polyphosphate kinase, encoded by WP_085932490.1.

Nucleotides and nucleic acids
- ATP + N2-Formyl-N1-(5-phospho-D-ribosyl)glycinamide + L-Glutamine + H2O => ADP + 2-(Formamido)-N1-(5-phospho-D-ribosyl)acetamidine + L-Glutamate + 2 H+ + Phosphate in the cytosol. Phosphoribosylformylglycinamidine synthase (EC 6.3.5.3), encoded by WP_085937900.1 and WP_085937901.1 and WP_085937902.1.
- 2 H2O + O2 + Urate => Allantoin + CO2 + Hydrogen peroxide in the cytosol. Uricase (EC 1.7.3.3), encoded by WP_085935573.1.

Vitamin B6 metabolism
- O2 + Pyridoxine => Hydrogen peroxide + Pyridoxal in the cytosol. Pyridoxine oxidase (EC 1.4.3.5), encoded by WP_085936008.1.

Alternate Carbon source
- H2O + Raffinose => D-Fructose + Melibiose in the periplasm. Raffinose hydrolase (EC 3.2.1.26), no gene assigned.

Pentose and glucuronate interconversions
- H+ [extracellular space] + Ribitol [extracellular space] => H+ [cytosol] + Ribitol [cytosol]. Ribitol transport in via proton symporter, no gene assigned.
- NAD+ + Ribitol <=> H+ + NADH + D-Ribulose in the cytosol. Ribitol dehydrogenase (EC 1.1.1.56), encoded by WP_085933295.1 or WP_085936228.1.

Cofactor Metabolism
- Fe2+ + Sirohydrochlorin 2 => 2 H+ + Siroheme in the cytosol. SHCHF2, encoded by WP_085934187.1.

Alanine, aspartate and glutamate metabolism
- Pyruvate + L-Serine <=> L-Alanine + Hydroxypyruvate in the cytosol. Serine-pyruvate aminotransferase (EC 2.6.1.51), encoded by WP_085932346.1.

Oxidoreduction of electron transfer metabolites
- H+ + NADPH + Succinyl-CoA <=> CoA + NADP+ + Succinic semialdehyde in the cytosol. Succinyl-coA reductase (NADPH) (EC 1.2.1.76), encoded by WP_085935572.1.

SUCC transport
- ATP [cytosol] + H2O [cytosol] + Succinate [extracellular space] => ADP [cytosol] + H+ [cytosol] + Phosphate [cytosol] + Succinate [cytosol]. Succinate transport via ABC system, encoded by WP_085934093.1.

Cofactor and Prosthetic Group Metabolism
- Hydrogen peroxide + Reduced thioredoxin => 2 H2O + Oxidized thioredoxin in the cytosol. Hydrogen peroxide reductase (thioredoxin) (EC 1.11.1.16), encoded by (WP_085933206.1 and WP_085936923.1) or (WP_085933206.1 and WP_085937309.1).

Tryptophan metabolism
- 2-Oxoglutarate + L-Tryptophan <=> L-Glutamate + Indolepyruvate in the cytosol. Tryptophan transaminase (EC 2.6.1.27), encoded by WP_085933155.1 or WP_085933511.1 or WP_085934352.1 or WP_085935197.1.

Transport, ABC system
- ATP [cytosol] + H2O [cytosol] + Urea [periplasm] => ADP [cytosol] + H+ [cytosol] + Phosphate [cytosol] + Urea [cytosol]. Urea transport via ABC system (periplasm), encoded by WP_085932558.1 and WP_085933923.1 and WP_085933926.1 and WP_085934647.1 and WP_085934720.1.